AGORA 1.03 Streptococcus pseudopneumoniae IS7493: Citric acid cycle
Organism: Streptococcus pseudopneumoniae IS7493
5 reactions and 2 genes.

- Fumarate + Menaquinol 8 → Menaquinone 8 + Succinate in the cytosol. fumarate reductase, no gene assigned.
- 2-Demethylmenaquinol 8 + Fumarate → 2-Demethylmenaquinone 8 + Succinate in the cytosol. fumarate reductase (EC 1.3.99.1), no gene assigned.
- Fumarate + Ubiquinol-8 → Ubiquinone-8 + Succinate in the cytosol. fumarate reductase, no gene assigned.
- Citrate + CoA + H+ ⇌ Acetyl-CoA + H2O + Oxaloacetate in the cytosol. Oxaloacetate synthase, reversible, encoded by g.23632.CDS.1441.
- ITP(3-) + Oxaloacetate → CO2 + IDP(3-) + Phosphoenolpyruvate in the cytosol. ITP oxaloacetate carboxy lyase adding ITP phosphoenolpyruvate forming, irreversible, encoded by g.23632.CDS.1500.

Genes: g.23632.CDS.1500, g.23632.CDS.1441